Model Exported from COBRA Toolbox (BrunoAGSa/Optimisation-of-curcumin-production-using-an-engineered-Saccharomyces-cerevisiae-model): Reactions with no subsystem (part 15 of 16)
Organism: Saccharomyces cerevisiae S288C
3335 reactions and 917 genes.

reaction | equation | compartment | EC | gene rule | PMID
tetrahydrofolate aminomethyltransferase | 5,10-methenyl-THF + H2O => 5-formyltetrahydrofolic acid + H+ | cytoplasm | - | GCV3 and GCV1 and LPD1 and GCV2 | -
5-formethyltetrahydrofolate cyclo-ligase | 5-formyltetrahydrofolic acid + ATP => 5,10-methenyl-THF + ADP + phosphate | cytoplasm | - | - | -
Aspartyl-tRNA synthetase | ATP + L-aspartate + tRNA(Asp), mitchondrial => AMP + Asp-tRNA(Asp) + diphosphate | cytoplasm | - | MSD1 | -
spontaneous cis-aconitate(3-) to trans-aconitate | cis-aconitate <=> trans-aconitate | cytoplasm | - | - | -
3-hydroxyacyl-thioester dehydratase (trans-hex-2-enoyl-ACP) | 3-hydroxyhexanoyl-ACP <=> H2O + trans-hex-2-enoyl-ACP | cytoplasm | - | HTD2 | -
enoyl-ACP reductase (hexanoyl-ACP) | H+ + NADPH + trans-hex-2-enoyl-ACP => NADP(+) + hexanoyl-ACP | cytoplasm | - | ETR1 | -
B-ketoacyl-ACP synthase (3-oxo-octanoyl-ACP) | carboxyacetyl-ACP + H+ + hexanoyl-ACP => CO2 + ACP1 + 3-oxo-octanoyl-ACP | cytoplasm | - | CEM1 and ACP1 | -
3-oxoacyl-ACP reductase (3-hydroxyoctanoyl-ACP) | H+ + NADPH + 3-oxo-octanoyl-ACP => NADP(+) + 3-hydroxyoctanoyl-ACP | cytoplasm | - | OAR1 | -
3-hydroxyacyl-thioester dehydratase (trans-oct-2-enoyl-ACP) | 3-hydroxyoctanoyl-ACP <=> H2O + trans-oct-2-enoyl-ACP | cytoplasm | - | HTD2 | -
enoyl-ACP reductase (octanoyl-ACP) | H+ + NADPH + trans-oct-2-enoyl-ACP => NADP(+) + octanoyl-ACP | cytoplasm | - | ETR1 | -
3-oxoacyl-ACP reductase (3-hydroxybutanoyl-ACP) | H+ + NADPH + acetoacetyl-ACP => NADP(+) + 3-hydroxybutanoyl-ACP | cytoplasm | - | OAR1 | -
3-hydroxyacyl-thioester dehydratase (trans-but-2-enoyl-ACP) | 3-hydroxybutanoyl-ACP <=> H2O + trans-but-2-enoyl-ACP | cytoplasm | - | HTD2 | -
enoyl-ACP reductase (butanoyl-ACP) | H+ + NADPH + trans-but-2-enoyl-ACP => NADP(+) + butanoyl-ACP | cytoplasm | - | ETR1 | -
acyl-CoA oxidase (tetradecanoyl-CoA) | myristoyl-CoA + oxygen => hydrogen peroxide + trans-tetradec-2-enoyl-CoA | cytoplasm | - | POX1 | -
fatty-acid--CoA ligase (tetradecanoate) | ATP + CoA + myristate <=> AMP + diphosphate + myristoyl-CoA | cytoplasm | - | FAA2 | -
peroxisomal acyl-CoA thioesterase | H2O + myristoyl-CoA => CoA + H+ + myristate | cytoplasm | - | TES1 | -
fatty acid transport | myristate (s_1161) <=> myristate (s_1166) | cytoplasm | - | - | -
CL (1-16:0, 2-16:1, 3-16:0, 4-16:1) phospholipase (3-position), mitochondrial membrane | H2O + cardiolipin (1-16:0, 2-16:1, 3-16:0, 4-16:1) => H+ + palmitate + monolysocardiolipin (1-16:0, 2-16:1, 4-16:1) | cytoplasm | - | CLD1 | -
PG phospholipase C (1-16:0, 2-16:1), mitochondrial membrane | H2O + phosphatidylglycerol (1-16:0, 2-16:1) => H+ + glycerol 3-phosphate + diglyceride (1-16:0, 2-16:1) | cytoplasm | - | PGC1 | -
riboflavin transport | riboflavin (s_1405) => riboflavin (s_1407) | cytoplasm | - | - | -
riboflavin kinase | ATP + riboflavin => ADP + FMN + H+ | cytoplasm | - | FMN1 | -
UTP transport | FMN (s_0716) + H+ (s_0794) + UMP (s_1547) + UTP (s_1559) => FMN (s_0714) + H+ (s_0799) + UMP (s_1545) + UTP (s_1560) | cytoplasm | - | RIM2 | -
FMN adenylyltransferase | ATP + FMN + H+ => diphosphate + FAD | cytoplasm | - | - | -
ribulose 5-phosphate 3-epimerase | D-ribulose 5-phosphate <=> D-xylulose 5-phosphate | cytoplasm | - | RPE1 | -
squalene transport | squalene (s_1447) <=> squalene (s_1448) | cytoplasm | - | - | -
squalene epoxidase (NAD) | H+ + NADH + oxygen + squalene => (S)-2,3-epoxysqualene + H2O + NAD | cytoplasm | - | ERG1 | -
squalene-2,3-epoxide transport | (S)-2,3-epoxysqualene (s_0038) <=> (S)-2,3-epoxysqualene (s_0037) | cytoplasm | - | - | -
lanosterol synthase | (S)-2,3-epoxysqualene => lanosterol | cytoplasm | - | ERG7 | -
cytochrome P450 lanosterol 14-alpha-demethylase (NADP) | 2 H+ + lanosterol + 3 NADPH + 3 oxygen => 4,4-dimethyl-5alpha-cholesta-8,14,24-trien-3beta-ol + formate + 4 H2O + 3 NADP(+) | cytoplasm | - | ERG11 and NCP1 | -
C-14 sterol reductase | 4,4-dimethyl-5alpha-cholesta-8,14,24-trien-3beta-ol + H+ + NADPH => 14-demethyllanosterol + NADP(+) | cytoplasm | - | ERG24 | -
C-4 sterol methyl oxidase (4,4-dimethylzymosterol) | 14-demethyllanosterol + 3 H+ + 3 NADPH + 3 oxygen => 4beta-methylzymosterol-4alpha-carboxylic acid + 4 H2O + 3 NADP(+) | cytoplasm | - | ERG25 | -
C-3 sterol dehydrogenase (4-methylzymosterol) | 4beta-methylzymosterol-4alpha-carboxylic acid + NAD => 3-dehydro-4-methylzymosterol + CO2 + H+ + NADH | cytoplasm | - | ERG26 | -
C-3 sterol keto reductase (4-methylzymosterol) | 3-dehydro-4-methylzymosterol + H+ + NADPH => 4alpha-methylzymosterol + NADP(+) | cytoplasm | - | ERG27 | -
C-4 methyl sterol oxidase | 4alpha-methylzymosterol + H+ + NADPH + oxygen => H2O + NADP(+) + zymosterol intermediate 1a | cytoplasm | - | ERG25 | -
C-4 methyl sterol oxidase | H+ + NADPH + oxygen + zymosterol intermediate 1a => 2 H2O + NADP(+) + zymosterol intermediate 1b | cytoplasm | - | ERG25 | -
C-4 methyl sterol oxidase | H+ + NADPH + oxygen + zymosterol intermediate 1b => H2O + NADP(+) + zymosterol intermediate 1c | cytoplasm | - | ERG25 | -
14-demethyllanosterol transport | 14-demethyllanosterol (s_2766) <=> 14-demethyllanosterol (s_0122) | cytoplasm | - | - | -
lanosterol transport | lanosterol (s_1061) <=> lanosterol (s_1059) | cytoplasm | - | PDR11 or AUS1 | -
lanosterol transport, cytoplasm-ER membrane | lanosterol (s_1059) <=> lanosterol (s_3438) | cytoplasm | - | - | -
squalene epoxidase (NADP) | H+ + NADPH + oxygen + squalene => (S)-2,3-epoxysqualene + H2O + NADP(+) | cytoplasm | - | ERG1 | -
farnesyl diphosphate transport | farnesyl diphosphate (s_0190) <=> farnesyl diphosphate (s_0191) | cytoplasm | - | - | -
Heme O synthase | farnesyl diphosphate + ferroheme b + H2O => diphosphate + heme o | cytoplasm | - | COX10 | -
heme O monooxygenase | heme o + NADH + oxygen => H2O + heme a + NAD | cytoplasm | - | ARH1 and YAH1 | -
heme a transport | heme a (s_0811) <=> heme a (s_3714) | cytoplasm | - | - | -
isopentenyl-diphosphate D-isomerase | isopentenyl diphosphate <=> prenyl diphosphate | cytoplasm | - | IDI1 | -
isopentenyl diphosphate transport | isopentenyl diphosphate (s_0943) <=> isopentenyl diphosphate (s_0945) | cytoplasm | - | - | -
mevalonate kinase (gtp) | (R)-mevalonate + GTP => (R)-5-phosphomevalonic acid + GDP + H+ | cytoplasm | - | ERG12 | -
mevalonate kinase (UTP) | (R)-mevalonate + UTP => (R)-5-phosphomevalonic acid + H+ + UDP | cytoplasm | - | ERG12 | -
(R)-mevalonate transport | (R)-mevalonate (s_0029) <=> (R)-mevalonate (s_0028) | cytoplasm | - | - | -
3',5'-cyclic-nucleotide phosphodiesterase | 3',5'-cyclic dAMP + H2O => dAMP + H+ | cytoplasm | - | PDE2 | -
5'-nucleotidase (dAMP) | dAMP + H2O => 2'-deoxyadenosine + phosphate | cytoplasm | - | - | -
deoxyadenosine deaminase | 2'-deoxyadenosine + H+ + H2O => 2'-deoxyinosine + ammonium | cytoplasm | - | AAH1 | -
3',5'-cyclic-nucleotide phosphodiesterase | 3',5'-cyclic IMP + H2O => H+ + IMP | cytoplasm | - | PDE2 | -
3',5'-cyclic-nucleotide phosphodiesterase | 3',5'-cyclic GMP + H2O => GMP + H+ | cytoplasm | - | PDE2 | -
3',5'-cyclic-nucleotide phosphodiesterase | 3',5'-cyclic CMP + H2O => CMP + H+ | cytoplasm | - | PDE2 | -
3-hexaprenyl-4,5-dihydroxybenzoate hydroxylase | 3-hexaprenyl-4-hydroxybenzoic acid + 0.5 oxygen => 3-hexaprenyl-4,5-dihydroxybenzoic acid | cytoplasm | - | - | -
3-hexaprenyl-4,5-dihydroxybenzoate transport | 3-hexaprenyl-4,5-dihydroxybenzoic acid (s_0212) <=> 3-hexaprenyl-4,5-dihydroxybenzoic acid (s_0213) | cytoplasm | - | - | -
3-isopropylmalate dehydratase | (2R,3S)-3-isopropylmalate <=> 2-isopropylmaleic acid + H2O | cytoplasm | - | LEU1 | -
3-isopropylmalate dehydrogenase | (2R,3S)-3-isopropylmalate + NAD => (2S)-2-isopropyl-3-oxosuccinate + H+ + NADH | cytoplasm | - | LEU2 | -
2-oxo-4-methyl-3-carboxypentanoate decarboxylation | (2S)-2-isopropyl-3-oxosuccinate + H+ => 4-methyl-2-oxopentanoate + CO2 | cytoplasm | - | BAT2 | -
3-carboxy-4-methyl-2-oxopentanoate transport | (2S)-2-isopropyl-3-oxosuccinate (s_0010) <=> (2S)-2-isopropyl-3-oxosuccinate (s_0011) | cytoplasm | - | - | -
2-oxo-4-methyl-3-carboxypentanoate decarboxylation | (2S)-2-isopropyl-3-oxosuccinate + H+ => 4-methyl-2-oxopentanoate + CO2 | cytoplasm | - | BAT1 | -
4-hydroxy-L-threonine synthase | 4-(phosphonooxy)-L-threonine + H2O => 4-hydroxy-L-threonine + phosphate | cytoplasm | - | THR4 | -
4-hydroxybenzoate formation | 4-hydroxybenzoyl-CoA + H2O => 4-hydroxybenzoate + CoA + H+ | cytoplasm | - | - | -
4PP-IP5 depyrophosphorylation to IP6 | 4-diphospho-1D-myo-inositol pentakisphosphate + H2O <=> 2 H+ + myo-inositol hexakisphosphate + phosphate | cytoplasm | - | VIP1 or DDP1 | -
5-diphosphoinositol-1,2,3,4,6-pentakisphosphate synthase | ATP + H+ + myo-inositol hexakisphosphate => 5-diphospho-1D-myo-inositol pentakisphosphate + ADP | cytoplasm | - | KCS1 | -
5-diphosphoinositol-1,2,3,4,6-pentakisphosphate diphosphohydrolase | 5-diphospho-1D-myo-inositol pentakisphosphate + H2O => 2 H+ + myo-inositol hexakisphosphate + phosphate | cytoplasm | - | DDP1 | -
6PP-IP5 depyrophosphorylation to IP6 | 6-diphospho-1D-myo-inositol pentakisphosphate + H2O <=> 2 H+ + myo-inositol hexakisphosphate + phosphate | cytoplasm | - | VIP1 or DDP1 | -
5PP-IP5 pyrophosphorylation to 4,5-PP2-IP4 | 5-diphospho-1D-myo-inositol pentakisphosphate + 2 H+ + phosphate <=> 4,5-bis(diphospho)-1D-myo-inositol tetrakisphosphate + H2O | cytoplasm | - | VIP1 | -
5PP-IP5 pyrophosphorylation to 5,6-PP2-IP4 | 5-diphospho-1D-myo-inositol pentakisphosphate + 2 H+ + phosphate <=> 5,6-bis(diphospho)-1D-myo-inositol tetrakisphosphate + H2O | cytoplasm | - | VIP1 | -
diphosphoinositol-1,3,4,6-tetrakisphosphate diphosphohydrolase | 5,6-bis(diphospho)-1D-myo-inositol tetrakisphosphate + 3 H2O => 6 H+ + myo-inositol 1,3,4,5,6-pentakisphosphate + 3 phosphate | cytoplasm | - | DDP1 | -
diphosphoinositol-1,3,4,6-tetrakisphosphate synthase | ATP + 5 H+ + myo-inositol 1,3,4,5,6-pentakisphosphate + 2 phosphate => 5,6-bis(diphospho)-1D-myo-inositol tetrakisphosphate + ADP + 2 H2O | cytoplasm | - | KCS1 | -
4PP-IP5 pyrophosphorylation to 4,5-PP2-IP4 | 4-diphospho-1D-myo-inositol pentakisphosphate + ATP + 2 H+ => 4,5-bis(diphospho)-1D-myo-inositol tetrakisphosphate + ADP + H2O | cytoplasm | - | KCS1 | -
5'-nucleotidase (CMP) | CMP + H2O => cytidine + phosphate | cytoplasm | - | PHM8 or SDT1 | -
cytidine deaminase | cytidine + H+ + H2O => ammonium + uridine | cytoplasm | - | CDD1 | -
cytidine kinase (GTP) | cytidine + GTP => CMP + GDP + H+ | cytoplasm | - | URK1 | -
6PP-IP5 pyrophosphorylation to 5,6-PP2-IP4 | 6-diphospho-1D-myo-inositol pentakisphosphate + ATP + 2 H+ => 5,6-bis(diphospho)-1D-myo-inositol tetrakisphosphate + ADP + H2O | cytoplasm | - | KCS1 | -
acid phosphatase (secreted) | FMN + H2O => phosphate + riboflavin | cytoplasm | - | PHO11 or PHO5 | -
riboflavin transport | riboflavin (s_1406) => riboflavin (s_1405) | cytoplasm | - | - | -
acyl carrier protein synthase | CoA + H2O => adenosine 3',5'-bismonophosphate + 2 H+ + pantetheine 4'-phosphate | cytoplasm | - | PPT2 | -
adenosine monophosphate deaminase | AMP + H+ + H2O => ammonium + IMP | cytoplasm | - | AMD1 | -
adenylate cyclase | ATP => 3',5'-cyclic AMP + diphosphate | cytoplasm | - | CYR1 | -
3',5'-cyclic-nucleotide phosphodiesterase | 3',5'-cyclic AMP + H2O => AMP + H+ | cytoplasm | - | PDE1 or PDE2 | -
adenylate kinase | AMP + ATP => 2 ADP | cytoplasm | - | ADK1 | -
adenylate kinase | AMP + ATP => 2 ADP | cytoplasm | - | ADK2 | -
adenylate kinase (GTP) | AMP + GTP <=> ADP + GDP | cytoplasm | - | ADK2 | -
ADP-ribose 2,3-cyclic phosphodiesterase | 2',3'-cyclic AMP + H+ + H2O => adenosine 2'-phosphate | cytoplasm | - | CPD1 | -
mitochondrial alcohol dehydrogenase | acetaldehyde + H+ + NADH => ethanol + NAD | cytoplasm | - | ADH4 or ADH3 | -
aldehyde dehydrogenase (acetylaldehyde, NAD) | acetaldehyde + H2O + NAD => acetate + 2 H+ + NADH | cytoplasm | - | ALD4 | -
amidase | 4-guanidinobutanamide + H2O => 4-guanidinobutanoic acid + ammonium | cytoplasm | - | HER2 | -
ATP adenylyltransferase | ADP + ATP + H+ => P(1),P(4)-bis(5'-adenosyl) tetraphosphate + phosphate | cytoplasm | - | APA2 | -
Ap4A hydrolase | H2O + P(1),P(4)-bis(5'-adenosyl) tetraphosphate <=> 2 ADP + 2 H+ | cytoplasm | - | HNT2 | -
ATP adenylyltransferase | ADP + GTP + H+ => P1-(5'-adenosyl),P4-(5'-guanosyl) tetraphosphate + phosphate | cytoplasm | - | APA1 | -
ATP adenylyltransferase | GDP + GTP + H+ => P(1),P(4)-bis(5'-guanosyl) tetraphosphate + phosphate | cytoplasm | - | APA1 | -
ATP synthase | ADP + 4 H+ + phosphate => ATP + 3 H+ + H2O | cytoplasm | - | (ATP8 and ATP6 and OLI1 and ATP1 and ATP3 and ATP16 and ATP5 and TIM11 and ATP17 and ATP2 and ATP7 and ATP14 and ATP18 and ATP4 and ATP15) or (ATP8 and ATP6 and OLI1 and ATP1 and ATP3 and ATP16 and ATP5 and ATP17 and ATP2 and ATP7 and ATP14 and ATP18 and ATP4 and ATP15 and ATP20) | -
ATPase, cytosolic | ATP + H2O => ADP + H+ + phosphate | cytoplasm | - | (PMP1 and PMP2 and PMA1) or (PMP1 and PMP2 and PMA2) or YND1 | -
catalase | 2 hydrogen peroxide => 2 H2O + oxygen | cytoplasm | - | CTT1 | -
catalase | 2 hydrogen peroxide => 2 H2O + oxygen | cytoplasm | - | CTA1 | -
cis-prenyltransferase step 01 | farnesyl diphosphate + isopentenyl diphosphate => diphosphate + geranylgeranyl diphosphate | cytoplasm | - | RER2 or SRT1 | -
cis-prenyltransferase step 02 | geranylgeranyl diphosphate + isopentenyl diphosphate => diphosphate + pentaprenyl diphosphate | cytoplasm | - | RER2 or SRT1 | -
cis-prenyltransferase step 03 | isopentenyl diphosphate + pentaprenyl diphosphate => diphosphate + hexaprenyl diphosphate | cytoplasm | - | RER2 or SRT1 | -
cis-prenyltransferase step 04 | hexaprenyl diphosphate + isopentenyl diphosphate => diphosphate + heptaprenyl diphosphate | cytoplasm | - | RER2 or SRT1 | -
cis-prenyltransferase step 05 | heptaprenyl diphosphate + isopentenyl diphosphate => diphosphate + octaprenyl diphosphate | cytoplasm | - | RER2 or SRT1 | -
cis-prenyltransferase step 06 | isopentenyl diphosphate + octaprenyl diphosphate => diphosphate + nonaprenyl diphosphate | cytoplasm | - | RER2 or SRT1 | -
cis-prenyltransferase step 07 | isopentenyl diphosphate + nonaprenyl diphosphate => decaprenyl diphosphate + diphosphate | cytoplasm | - | RER2 or SRT1 | -
cis-prenyltransferase step 08 | decaprenyl diphosphate + isopentenyl diphosphate => diphosphate + undecaprenyl diphosphate | cytoplasm | - | RER2 or SRT1 | -
cis-prenyltransferase step 09 | isopentenyl diphosphate + undecaprenyl diphosphate => diphosphate + dodecaprenyl diphosphate | cytoplasm | - | RER2 or SRT1 | -
cis-prenyltransferase step 10 | dodecaprenyl diphosphate + isopentenyl diphosphate => diphosphate + tridecaprenyl diphosphate | cytoplasm | - | RER2 or SRT1 | -
cis-prenyltransferase step 11 | isopentenyl diphosphate + tridecaprenyl diphosphate => diphosphate + tetradecaprenyl diphosphate | cytoplasm | - | RER2 or SRT1 | -
cis-prenyltransferase step 12 | isopentenyl diphosphate + tetradecaprenyl diphosphate => diphosphate + pentadecaprenyl diphosphate | cytoplasm | - | RER2 or SRT1 | -
cis-prenyltransferase step 13 | isopentenyl diphosphate + pentadecaprenyl diphosphate => diphosphate + hexadecaprenyl diphosphate | cytoplasm | - | RER2 or SRT1 | -
cis-prenyltransferase step 14 | hexadecaprenyl diphosphate + isopentenyl diphosphate <=> diphosphate + heptadecaprenyl diphosphate | cytoplasm | - | RER2 or SRT1 | -
cis-prenyltransferase step 15 | heptadecaprenyl diphosphate + isopentenyl diphosphate <=> diphosphate + octadecaprenyl diphosphate | cytoplasm | - | RER2 or SRT1 | -
cis-prenyltransferase step 16 | isopentenyl diphosphate + octadecaprenyl diphosphate => diphosphate + nonadecaprenyl diphosphate | cytoplasm | - | RER2 or SRT1 | -
cis-prenyltransferase step 17 | isopentenyl diphosphate + nonadecaprenyl diphosphate => diphosphate + icosaprenyl diphosphate | cytoplasm | - | RER2 or SRT1 | -
cis-prenyltransferase step 18 | icosaprenyl diphosphate + isopentenyl diphosphate => diphosphate + henicosaprenyl diphosphate | cytoplasm | - | RER2 or SRT1 | -
cis-prenyltransferase step 19 | henicosaprenyl diphosphate + isopentenyl diphosphate => diphosphate + docosaprenyl diphosphate | cytoplasm | - | RER2 or SRT1 | -
isa dolichol | docosaprenyl diphosphate => dolichol | cytoplasm | - | - | -
isa dolichol | henicosaprenyl diphosphate => 0.954545 dolichol | cytoplasm | - | - | -
isa dolichol | icosaprenyl diphosphate => 0.909091 dolichol | cytoplasm | - | - | -
isa dolichol | nonadecaprenyl diphosphate => 0.863636 dolichol | cytoplasm | - | - | -
isa dolichol | octadecaprenyl diphosphate => 0.818182 dolichol | cytoplasm | - | - | -
isa dolichol | heptadecaprenyl diphosphate => 0.772727 dolichol | cytoplasm | - | - | -
isa dolichol | hexadecaprenyl diphosphate => 0.727273 dolichol | cytoplasm | - | - | -
isa dolichol | pentadecaprenyl diphosphate => 0.681818 dolichol | cytoplasm | - | - | -
isa dolichol | tetradecaprenyl diphosphate => 0.636364 dolichol | cytoplasm | - | - | -
deoxyribokinase | 2-deoxy-D-ribose + ATP => 2-deoxy-D-ribose 5-phosphate + ADP + H+ | cytoplasm | - | RBK1 | -
endopolygalacturonase | H2O + pectin => D-galacturonate | cytoplasm | - | PGU1 | -
exo-1,3-beta-glucan glucohydrase | (1->3)-beta-D-glucan + H2O => D-glucose | cytoplasm | - | EXG2 or BGL2 or EXG1 or DSE4 or SPR1 | -
glucose transport | D-glucose (s_0565) => D-glucose (s_0563) | cytoplasm | - | HXT15 or MPH2 or HXT7 or HXT6 or HXT3 or STL1 or HXT13 or HXT10 or HXT4 or HXT1 or HXT5 or HXT8 or HXT9 or HXT16 or MPH3 or GAL2 or HXT2 or HXT17 or HXT11 | -
hexokinase (D-glucose:ATP) | ATP + D-glucose => ADP + D-glucose 6-phosphate + H+ | cytoplasm | - | GLK1 or HXK1 or HXK2 | -
alpha,alpha-trehalose-phosphate synthase (UDP-forming) | D-glucose 6-phosphate + UDP-D-glucose => alpha,alpha-trehalose 6-phosphate + H+ + UDP | cytoplasm | - | (TPS1 and TPS2 and TSL1) or (TPS1 and TPS2 and TPS3) | -
trehalose-phosphatase | alpha,alpha-trehalose 6-phosphate + H2O => phosphate + trehalose | cytoplasm | - | (TPS1 and TPS2 and TSL1) or (TPS1 and TPS2 and TPS3) | -
alpha,alpha-trehalase | H2O + trehalose => 2 D-glucose | cytoplasm | - | NTH1 | -
glucose transport, vacuolar | D-glucose (s_0563) <=> D-glucose (s_0566) | cytoplasm | - | - | -
trehalose transporter | H+ (s_0794) + trehalose (s_1520) <=> H+ (s_0796) + trehalose (s_1521) | cytoplasm | - | MAL11 | -
trehalose vacuolar transport | trehalose (s_1520) <=> trehalose (s_1522) | cytoplasm | - | - | -
alpha,alpha-trehalase | H2O + trehalose => 2 D-glucose | cytoplasm | - | ATH1 | -
myo-inositol-1-phosphate synthase | D-glucose 6-phosphate => 1D-myo-inositol 1-phosphate | cytoplasm | - | INO1 | -
phosphoglucomutase | D-glucose 6-phosphate <=> D-glucose 1-phosphate | cytoplasm | - | PGM1 or PGM2 | -
UDPglucose--hexose-1-phosphate uridylyltransferase | alpha-D-galactose 1-phosphate + UDP-D-glucose <=> D-glucose 1-phosphate + UDP-D-galactose | cytoplasm | - | GAL7 | -
UTP-glucose-1-phosphate uridylyltransferase | D-glucose 1-phosphate + H+ + UTP <=> diphosphate + UDP-D-glucose | cytoplasm | - | UGP1 | -
1,3-beta-glucan synthase | UDP-D-glucose => (1->3)-beta-D-glucan + H+ + UDP | cytoplasm | - | GSC2 or FKS1 | -
(1->3)-beta-D-glucan transport | (1->3)-beta-D-glucan (s_0001) <=> (1->3)-beta-D-glucan (s_0002) | cytoplasm | - | - | -
1,6-beta-glucan synthase | UDP-D-glucose => (1->6)-beta-D-glucan + H+ + UDP | cytoplasm | - | SKN1 or KRE6 | -
glycogen (starch) synthase | H2O + UDP-D-glucose => glycogen + H+ + UDP | cytoplasm | - | (GSY1 and GLG2) or (GSY1 and GLG1) or (GLG2 and GSY2) or (GLG1 and GSY2) | -
glucan 1,4-alpha-glucosidase | glycogen + H2O => D-glucose | cytoplasm | - | GDB1 | -
glycogen phosphorylase | glycogen + phosphate => D-glucose 1-phosphate | cytoplasm | - | GPH1 | -
glycogen vacuolar 'transport' via autophagy | glycogen (s_0773) => glycogen (s_0774) | cytoplasm | - | - | -
glucan 1,4-alpha-glucosidase, vacuole | glycogen + H2O => D-glucose | cytoplasm | - | SGA1 | -
UDPglucose 4-epimerase | UDP-D-glucose <=> UDP-D-galactose | cytoplasm | - | GAL10 | -
UDPgalactose transport | UDP-D-galactose => UDP-D-galactose [Golgi] | cytoplasm | - | HUT1 | -
GPI-anchor assembly, step 2 | 6-(N-acetyl-alpha-D-glucosaminyl)-1-phosphatidyl-1D-myo-inositol + H2O <=> 6-(alpha-D-glucosaminyl)-1-phosphatidyl-1D-myo-inositol + acetate + H+ | cytoplasm | - | GPI12 | -
GTP cyclohydrolase I | GTP + H2O => 7,8-dihydroneopterin 3'-triphosphate + formate + H+ | cytoplasm | - | FOL2 | -
alkaline phosphatase (dihydroneopterin) | 7,8-dihydroneopterin 3'-triphosphate + 3 H2O => 7,8-dihydroneopterin + 2 H+ + 3 phosphate | cytoplasm | - | PHO8 | -
dhnpt transport | 7,8-dihydroneopterin (s_0343) <=> 7,8-dihydroneopterin (s_0344) | cytoplasm | - | - | -
dihydroneopterin aldolase | 7,8-dihydroneopterin => 2-amino-6-(hydroxymethyl)-7,8-dihydropteridin-4-ol + glycolaldehyde | cytoplasm | - | FOL1 | -
2-amino-4-hydroxy-6-hydroxymethyldihydropteridine diphosphokinase | 2-amino-6-(hydroxymethyl)-7,8-dihydropteridin-4-ol + ATP => (2-amino-4-hydroxy-7,8-dihydropteridin-6-yl)methyl trihydrogen diphosphate + AMP + H+ | cytoplasm | - | FOL1 | -
dihydroneopterin triphosphate pyrophosphatase | 7,8-dihydroneopterin 3'-triphosphate + H2O => 7,8-dihydroneopterin 3'-phosphate + diphosphate + H+ | cytoplasm | - | - | -
dihydroneopterin monophosphate dephosphorylase | 7,8-dihydroneopterin 3'-phosphate + H2O => 7,8-dihydroneopterin + phosphate | cytoplasm | - | GET3 | -
GTP cyclohydrolase II | GTP + 3 H2O => 2,5-diamino-4-hydroxy-6-(5-phosphoribosylamino)pyrimidine + diphosphate + formate + 2 H+ | cytoplasm | - | RIB1 | -
2,5-diamino-6-ribosylamino-4(3H)-pyrimidinone 5'-phosphate reductase (NADPH) | 2,5-diamino-4-hydroxy-6-(5-phosphoribosylamino)pyrimidine + H+ + NADPH => 2,5-diamino-6-(5-phosphono)ribitylamino-4(3H)-pyrimidinone + NADP(+) | cytoplasm | - | RIB7 | -
2,5-diamino-6-ribitylamino-4(3H)-pyrimidinone 5'-phosphate deaminase | 2,5-diamino-6-(5-phosphono)ribitylamino-4(3H)-pyrimidinone + H+ + H2O => 5-amino-6-(5-phosphoribitylamino)uracil + ammonium | cytoplasm | - | RIB2 | -
pyrimidine phosphatase | 5-amino-6-(5-phosphoribitylamino)uracil + H2O => 5-amino-6-(D-ribitylamino)uracil + phosphate | cytoplasm | - | - | -
hydroxyacylglutathione hydrolase | (R)-S-lactoylglutathione + H2O => (R)-lactate + glutathione + H+ | cytoplasm | - | GLO4 | -
glutathione peroxidase, mitochondria | 2 glutathione + hydrogen peroxide <=> glutathione disulfide + 2 H2O | cytoplasm | - | GRX5 | -
glutathione oxidoreductase | glutathione disulfide + H+ + NADPH => 2 glutathione + NADP(+) | cytoplasm | - | GRX5 and GLR1 | -
inorganic diphosphatase | diphosphate + H2O => H+ + 2 phosphate | cytoplasm | - | IPP1 | -
inorganic diphosphatase | diphosphate + H2O => H+ + 2 phosphate | cytoplasm | - | PPA2 | -
IPS phospholipase C | H2O + inositol-P-ceramide A (C24) => 1D-myo-inositol 3-phosphate + ceramide-1 (C24) | cytoplasm | - | ISC1 | -
IPS phospholipase C | H2O + inositol-P-ceramide A (C26) => 1D-myo-inositol 3-phosphate + ceramide-1 (C26) | cytoplasm | - | ISC1 | -
IPS phospholipase C | H2O + inositol-P-ceramide B' (C24) => 1D-myo-inositol 3-phosphate + ceramide-2' (C24) | cytoplasm | - | ISC1 | -
IPS phospholipase C | H2O + inositol-P-ceramide B' (C26) => 1D-myo-inositol 3-phosphate + ceramide-2' (C26) | cytoplasm | - | ISC1 | -
IPS phospholipase C | H2O + inositol-P-ceramide B (C24) => 1D-myo-inositol 3-phosphate + ceramide-2 (C24) | cytoplasm | - | ISC1 | -
IPS phospholipase C | H2O + inositol-P-ceramide B (C26) => 1D-myo-inositol 3-phosphate + ceramide-2 (C26) | cytoplasm | - | ISC1 | -
IPS phospholipase C | H2O + inositol-P-ceramide C (C24) => 1D-myo-inositol 3-phosphate + ceramide-3 (C24) | cytoplasm | - | ISC1 | -
IPS phospholipase C | H2O + inositol-P-ceramide C (C26) => 1D-myo-inositol 3-phosphate + ceramide-3 (C26) | cytoplasm | - | ISC1 | -
IPS phospholipase C | H2O + inositol-P-ceramide D (C24) => 1D-myo-inositol 3-phosphate + ceramide-4 (C24) | cytoplasm | - | ISC1 | -
IPS phospholipase C | H2O + inositol-P-ceramide D (C26) => 1D-myo-inositol 3-phosphate + ceramide-4 (C26) | cytoplasm | - | ISC1 | -
IPS phospholipase C | H2O + mannosylinositol phosphorylceramide A (C24) => ceramide-1 (C24) + mannose-1D-myo-inositol 1-phosphate | cytoplasm | - | ISC1 | -
IPS phospholipase C | H2O + mannosylinositol phosphorylceramide A (C26) => ceramide-1 (C26) + mannose-1D-myo-inositol 1-phosphate | cytoplasm | - | ISC1 | -
IPS phospholipase C | H2O + mannosylinositol phosphorylceramide B' (C24) => ceramide-2' (C24) + mannose-1D-myo-inositol 1-phosphate | cytoplasm | - | ISC1 | -
IPS phospholipase C | H2O + mannosylinositol phosphorylceramide B' (C26) => ceramide-2' (C26) + mannose-1D-myo-inositol 1-phosphate | cytoplasm | - | ISC1 | -
IPS phospholipase C | H2O + mannosylinositol phosphorylceramide B (C24) => ceramide-2 (C24) + mannose-1D-myo-inositol 1-phosphate | cytoplasm | - | ISC1 | -
IPS phospholipase C | H2O + mannosylinositol phosphorylceramide B (C26) => ceramide-2 (C26) + mannose-1D-myo-inositol 1-phosphate | cytoplasm | - | ISC1 | -
IPS phospholipase C | H2O + mannosylinositol phosphorylceramide C (C24) => ceramide-3 (C24) + mannose-1D-myo-inositol 1-phosphate | cytoplasm | - | ISC1 | -
IPS phospholipase C | H2O + mannosylinositol phosphorylceramide C (C26) => ceramide-3 (C26) + mannose-1D-myo-inositol 1-phosphate | cytoplasm | - | ISC1 | -
IPS phospholipase C | H2O + mannosylinositol phosphorylceramide D (C24) => ceramide-4 (C24) + mannose-1D-myo-inositol 1-phosphate | cytoplasm | - | ISC1 | -
IPS phospholipase C | H2O + mannosylinositol phosphorylceramide D (C26) => ceramide-4 (C26) + mannose-1D-myo-inositol 1-phosphate | cytoplasm | - | ISC1 | -
IPS phospholipase C | H2O + inositol phosphomannosylinositol phosphoceramide A (C24) => ceramide-1 (C24) + mannose-(1D-myo-inositol 1-phosphate)2 | cytoplasm | - | ISC1 | -
IPS phospholipase C | H2O + inositol phosphomannosylinositol phosphoceramide A (C26) => ceramide-1 (C26) + mannose-(1D-myo-inositol 1-phosphate)2 | cytoplasm | - | ISC1 | -
IPS phospholipase C | H2O + inositol phosphomannosylinositol phosphoceramide B' (C24) => ceramide-2' (C24) + mannose-(1D-myo-inositol 1-phosphate)2 | cytoplasm | - | ISC1 | -
IPS phospholipase C | H2O + inositol phosphomannosylinositol phosphoceramide B' (C26) => ceramide-2' (C26) + mannose-(1D-myo-inositol 1-phosphate)2 | cytoplasm | - | ISC1 | -
IPS phospholipase C | H2O + inositol phosphomannosylinositol phosphoceramide B (C24) => ceramide-2 (C24) + mannose-(1D-myo-inositol 1-phosphate)2 | cytoplasm | - | ISC1 | -
IPS phospholipase C | H2O + inositol phosphomannosylinositol phosphoceramide B (C26) => ceramide-2 (C26) + mannose-(1D-myo-inositol 1-phosphate)2 | cytoplasm | - | ISC1 | -
IPS phospholipase C | H2O + inositol phosphomannosylinositol phosphoceramide C (C24) => ceramide-3 (C24) + mannose-(1D-myo-inositol 1-phosphate)2 | cytoplasm | - | ISC1 | -
IPS phospholipase C | H2O + inositol phosphomannosylinositol phosphoceramide C (C26) => ceramide-3 (C26) + mannose-(1D-myo-inositol 1-phosphate)2 | cytoplasm | - | ISC1 | -
IPS phospholipase C | H2O + inositol phosphomannosylinositol phosphoceramide D (C24) => ceramide-4 (C24) + mannose-(1D-myo-inositol 1-phosphate)2 | cytoplasm | - | ISC1 | -
IPS phospholipase C | H2O + inositol phosphomannosylinositol phosphoceramide D (C26) => ceramide-4 (C26) + mannose-(1D-myo-inositol 1-phosphate)2 | cytoplasm | - | ISC1 | -
isoleucyl-tRNA synthetase | ATP + L-isoleucine + tRNA(Ile), mitchondrial => AMP + diphosphate + Ile-tRNA(Ile) | cytoplasm | - | ISM1 | -
itaconate-CoA ligase (ADP-forming) | ATP + CoA + itaconate <=> ADP + itaconyl-CoA + phosphate | cytoplasm | - | LSC2 and LSC1 | -
L-1-pyrroline-3-hydroxy-5-carboxylate dehydrogenase | 1-pyrroline-3-hydroxy-5-carboxylic acid + 2 H2O + NAD <=> erythro-4-hydroxy-L-glutamic acid + H+ + NADH | cytoplasm | - | PUT2 | -
L-4-hydroxyglutamate semialdehyde dehydrogenase | H2O + L-4-hydroxyglutamic semialdehyde + NAD <=> erythro-4-hydroxy-L-glutamic acid + 2 H+ + NADH | cytoplasm | - | PUT2 | -
L-erythro-4-hydroxyglutamate transport | erythro-4-hydroxy-L-glutamic acid (s_0677) <=> erythro-4-hydroxy-L-glutamic acid (s_0678) | cytoplasm | - | - | -
L-allo-threonine aldolase | L-allothreonine => acetaldehyde + L-glycine | cytoplasm | - | GLY1 | -
L-asparaginase | H2O + L-asparagine => ammonium + L-aspartate | cytoplasm | - | ASP3-1 or ASP3-2 or ASP3-3 or ASP3-4 | -
L-hydroxyproline reductase (NADP) | 1-pyrroline-3-hydroxy-5-carboxylic acid + 2 H+ + NADPH => L-proline + NADP(+) | cytoplasm | - | PRO3 | -
leucyl-tRNA synthetase | ATP + L-leucine + tRNA(Leu), mitchondrial => AMP + diphosphate + Leu-tRNA(Leu) | cytoplasm | - | NAM2 | -
leukotriene A4 hydrolase | H2O + leukotriene A4 <=> (5S,6S)-di-HETE | cytoplasm | - | LAP2 | -
leukotriene A4 hydrolase | H2O + leukotriene A4 <=> (5S,6S)-di-HETE | cytoplasm | - | LAP2 | -
leukotriene A4 hydrolase | H2O + leukotriene A4 <=> Delta(6)-trans,Delta(8)-cis-leukotriene B4 | cytoplasm | - | LAP2 | -
leukotriene A4 hydrolase | H2O + leukotriene A4 <=> Delta(6)-trans,Delta(8)-cis-leukotriene B4 | cytoplasm | - | LAP2 | -
leukotriene A4 hydrolase | H2O + leukotriene A4 <=> leukotriene B4 | cytoplasm | - | LAP2 | -
leukotriene A4 hydrolase | H2O + leukotriene A4 <=> leukotriene B4 | cytoplasm | - | LAP2 | -
mannose-1-phosphate guanylyltransferase | D-mannose 1-phosphate + GTP + H+ => diphosphate + GDP-alpha-D-mannose | cytoplasm | - | PSA1 | -
beta-1,4 mannosyltransferase | GDP-alpha-D-mannose + N,N'-diacetylchitobiosyldiphosphodolichol => beta-D-mannosyldiacetylchitobiosyldiphosphodolichol + GDP | cytoplasm | - | ALG1 | -
GDP-mannose antiport | GDP-alpha-D-mannose + GMP [Golgi] => GDP-alpha-D-mannose [Golgi] + GMP | cytoplasm | - | VRG4 | -
alpha 1,2-mannosyltransferase | beta-D-mannosyldiacetylchitobiosyldiphosphodolichol [Golgi] + GDP-alpha-D-mannose [Golgi] => alpha-D-mannosyl-beta-D-mannosyldiacetylchitobiosyldiphosphodolichol [Golgi] + GDP [Golgi] + H+ [Golgi] | cytoplasm | - | KTR4 or KTR3 or KRE2 or YUR1 or KTR2 or KTR5 or KTR1 or KTR6 | -
H+ diffusion | H+ <=> H+ [Golgi] | cytoplasm | - | - | -
GDP-alpha-D-mannose transport | GDP-alpha-D-mannose <=> GDP-alpha-D-mannose [Golgi] | cytoplasm | - | - | -
methionyl-tRNA synthetase | ATP + L-methionine + tRNA(Met), mitchondrial => AMP + diphosphate + Met-tRNA(Met) | cytoplasm | - | MSM1 | -
NAD diphosphatase | H2O + NAD => AMP + 2 H+ + NMN | cytoplasm | - | NPY1 | -
NMN transport | NMN (s_1224) <=> NMN (s_1228) | cytoplasm | - | - | -
NAD kinase | ATP + NAD => ADP + H+ + NADP(+) | cytoplasm | - | YEF1 or UTR1 | -
NAD kinase | ATP + NAD => ADP + H+ + NADP(+) | cytoplasm | - | YEF1 or UTR1 or POS5 | -
NAD nucleosidase nuclear | H2O + NAD => ADP-ribose + H+ + nicotinamide | cytoplasm | - | SIR2 or HST4 or HST1 or HST3 or HST2 | -
nicotinamide diffusion | nicotinamide (s_1216) <=> nicotinamide (s_1217) | cytoplasm | - | - | -
NADH dehydrogenase, cytosolic/mitochondrial | H+ + NADH + ubiquinone-6 => NAD + ubiquinol-6 | cytoplasm | - | NDE2 or NDE1 | -
NADH kinase | ATP + NADH => ADP + H+ + NADPH | cytoplasm | - | YEF1 or UTR1 | -
NADH kinase mitochondrial | ATP + NADH => ADP + H+ + NADPH | cytoplasm | - | YEF1 or UTR1 or POS5 | -
NADH:ubiquinone oxidoreductase | H+ + NADH + ubiquinone-6 => NAD + ubiquinol-6 | cytoplasm | - | NDI1 | -
nucleoside diphosphatase | ADP + H2O => AMP + H+ + phosphate | cytoplasm | - | YND1 | -
nucleoside diphosphatase | GDP + H2O => GMP + H+ + phosphate | cytoplasm | - | YND1 | -
nucleoside diphosphatase | H2O + UDP => H+ + phosphate + UMP | cytoplasm | - | YND1 | -
nucleoside diphosphatase | H2O [Golgi] + UDP [Golgi] => H+ [Golgi] + phosphate [Golgi] + UMP [Golgi] | cytoplasm | - | GDA1 | -
nucleoside diphosphate kinase | ATP + GDP => ADP + GTP | cytoplasm | - | YNK1 | -
nucleoside triphosphatase | GTP + H2O => GDP + H+ + phosphate | cytoplasm | - | YND1 | -
nucleoside-diphosphatase (GDP), Golgi | GDP [Golgi] + H2O [Golgi] => GMP [Golgi] + H+ [Golgi] + phosphate [Golgi] | cytoplasm | - | GDA1 | -
nucleoside-diphosphate kinase (ATP:UDP) | ATP + UDP => ADP + UTP | cytoplasm | - | YNK1 | -
CTP synthase (NH3) | ammonium + ATP + UTP => ADP + CTP + 2 H+ + phosphate | cytoplasm | - | URA7 or URA8 | -
galactose-1-phosphate uridylyltransferase | alpha-D-galactose 1-phosphate + H+ + UTP => diphosphate + UDP-D-galactose | cytoplasm | - | GAL7 | -
nucleoside triphosphatase | H2O + UTP => H+ + phosphate + UDP | cytoplasm | - | YND1 | -
UTP/UMP antiport | 2 H+ (s_0794) + UMP (s_1547) + UTP (s_1559) => 2 H+ (s_0799) + UMP (s_1545) + UTP (s_1560) | cytoplasm | - | RIM2 | -
orotidine-5'-phosphate decarboxylase | H+ + orotidine 5'-(dihydrogen phosphate) => CO2 + UMP | cytoplasm | - | URA3 | -
phosphomannomutase | D-mannose 1-phosphate <=> D-mannose 6-phosphate | cytoplasm | - | SEC53 | -
purine-nucleoside phosphorylase | nicotinamide ribose + phosphate => alpha-D-ribose 1-phosphate + H+ + nicotinamide | cytoplasm | - | URH1 and MEU1 and PNP1 | -
nicotinamidase | H2O + nicotinamide => ammonium + nicotinate | cytoplasm | - | PNC1 | -
nicotinate transport | nicotinate (s_1220) <=> nicotinate (s_1219) | cytoplasm | - | TNA1 | -
ribonucleotide reductase | ADP + TRX1 => dADP + H2O + TRX1 disulphide | cytoplasm | - | RNR1 or RNR4 or RNR3 or RNR2 | -
ribonucleotide reductase | GDP + TRX1 => dGDP + H2O + TRX1 disulphide | cytoplasm | - | RNR1 or RNR4 or RNR3 or RNR2 | -
ribosylnicotinamide kinase | ATP + nicotinamide ribose => ADP + H+ + NMN | cytoplasm | - | NRK1 | -
nicotinamide-nucleotide adenylyltransferase | ATP + H+ + NMN => diphosphate + NAD | cytoplasm | - | NMA1 | -
NMN transport | NMN (s_1224) <=> NMN (s_1227) | cytoplasm | - | - | -
nicotinamide-nucleotide adenylyltransferase | ATP + H+ + NMN => diphosphate + NAD | cytoplasm | - | NMA2 or NMA1 | -
sucrose hydrolyzing enxyme | H2O + sucrose => D-fructose + D-glucose | cytoplasm | - | SUC2 | -
D-fructose transport | D-fructose (s_0554) + H+ (s_0796) => D-fructose (s_0553) + H+ (s_0794) | cytoplasm | - | HXT15 or HXT7 or HXT6 or HXT3 or HXT13 or HXT10 or HXT4 or HXT1 or HXT5 or HXT8 or HXT9 or HXT16 or HXT2 or HXT17 or HXT11 | -
hexokinase (D-fructose:ATP) | ATP + D-fructose => ADP + D-fructose 6-phosphate + H+ | cytoplasm | - | HXK1 or HXK2 | -
thiamin diphosphatase | 2 H2O + TDP => H+ + 2 phosphate + thiamine | cytoplasm | - | PHO3 | -
thiamine transport | H+ (s_0796) + thiamine (s_1490) => H+ (s_0794) + thiamine (s_1489) | cytoplasm | - | THI7 or NRT1 or THI72 | -
thiamin phosphatase | H2O + TMP => phosphate + thiamine | cytoplasm | - | PHO3 | -
thioredoxin | hydrogen peroxide + TRX1 => 2 H2O + TRX1 disulphide | cytoplasm | - | (TRX2 and DOT5) or (DOT5 and TRX1) | -
fatty-acid--CoA ligase (arachidate), cell envelope | ATP + CoA + arachidate <=> AMP + diphosphate + icosanoyl-CoA | cytoplasm | - | FAA3 | -
icosanoyl-CoA transport, cell envelope-cytoplasm | icosanoyl-CoA (s_2861) <=> icosanoyl-CoA (s_2878) | cytoplasm | - | - | -
fatty acyl-CoA transport via ABC system (C20:0) | ATP + H2O + icosanoyl-CoA => ADP + H+ + phosphate + icosanoyl-CoA | cytoplasm | - | PXA2 and PXA1 | -
acyl-CoA oxidase (icosanoyl-CoA) | oxygen + icosanoyl-CoA => hydrogen peroxide + trans-icos-2-enoyl-CoA | cytoplasm | - | POX1 | -
2-enoyl-CoA hydratase (3-hydroxyicosanoyl-CoA) | H2O + trans-icos-2-enoyl-CoA => (R)-3-hydroxyicosanoyl-CoA | cytoplasm | - | FOX2 | -
3-hydroxyacyl-CoA dehydrogenase (3-oxoicosanoyl-CoA) | NAD + (R)-3-hydroxyicosanoyl-CoA => H+ + NADH + 3-oxoicosanoyl-CoA | cytoplasm | - | FOX2 | -
acetyl-CoA C-acyltransferase (stearoyl-CoA) | CoA + 3-oxoicosanoyl-CoA => acetyl-CoA + stearoyl-CoA | cytoplasm | - | POT1 | -
fatty-acid--CoA ligase (behenate), cell envelope | ATP + CoA + behenate <=> AMP + diphosphate + docosanoyl-CoA | cytoplasm | - | FAA3 | -
docosanoyl-CoA transport, cell envelope-cytoplasm | docosanoyl-CoA (s_2863) <=> docosanoyl-CoA (s_2880) | cytoplasm | - | - | -
fatty acyl-CoA transport via ABC system (C22:0) | ATP + H2O + docosanoyl-CoA => ADP + H+ + phosphate + docosanoyl-CoA | cytoplasm | - | PXA2 and PXA1 | -
acyl-CoA oxidase (docosanoyl-CoA) | oxygen + docosanoyl-CoA => hydrogen peroxide + trans-docos-2-enoyl-CoA | cytoplasm | - | POX1 | -
2-enoyl-CoA hydratase (3-hydroxydocosanoyl-CoA) | H2O + trans-docos-2-enoyl-CoA => (R)-3-hydroxydocosanoyl-CoA | cytoplasm | - | FOX2 | -
3-hydroxyacyl-CoA dehydrogenase (3-oxodocosanoyl-CoA) | NAD + (R)-3-hydroxydocosanoyl-CoA => H+ + NADH + 3-oxodocosanoyl-CoA | cytoplasm | - | FOX2 | -
acetyl-CoA C-acyltransferase (icosanoyl-CoA) | CoA + 3-oxodocosanoyl-CoA => acetyl-CoA + icosanoyl-CoA | cytoplasm | - | POT1 | -
docosanoyl-CoA transport, lipid particle-cytoplasm | docosanoyl-CoA (s_2872) <=> docosanoyl-CoA (s_2880) | cytoplasm | - | - | -
fatty-acid--CoA ligase (lignoceric acid), cell envelope | ATP + CoA + lignoceric acid <=> AMP + diphosphate + tetracosanoyl-CoA | cytoplasm | - | FAA3 | -
tetracosanoyl-CoA transport, cell envelope-cytoplasm | tetracosanoyl-CoA (s_2865) <=> tetracosanoyl-CoA (s_1479) | cytoplasm | - | - | -
fatty acyl-CoA transport via ABC system (C24:0) | ATP + H2O + tetracosanoyl-CoA => ADP + H+ + phosphate + tetracosanoyl-CoA | cytoplasm | - | PXA2 and PXA1 | -